Histidine metabolism in Salmonella enterica subsp enterica serovar Enteritidis str 53 407
Subsystem of AGORA2 Salmonella enterica subsp enterica serovar Enteritidis str 53 407, a genome-scale metabolic model of Salmonella enterica subsp enterica serovar Enteritidis str 53 407, version 2.01. It holds 19 reactions and 28 genes.

- ATP + 5-Phospho-alpha-D-ribose 1-diphosphate -> Diphosphate + 1-(5-Phosphoribosyl)-ATP in the cytosol. ATP phosphoribosyltransferase (EC 2.4.2.17), encoded by 1116477.3.800_1.peg.
- H2O + 1-(5-Phosphoribosyl)-ATP -> H+ + Diphosphate + 1-(5-Phosphoribosyl)-AMP in the cytosol. phosphoribosyl-ATP pyrophosphatase (EC 3.6.1.31), encoded by 1116477.3.807_5_4.peg.
- H2O + 1-(5-Phosphoribosyl)-AMP -> 1-(5-Phosphoribosyl)-5-[(5-phosphoribosylamino)methylideneamino]imidazole-4-carboxamide in the cytosol. phosphoribosyl-AMP cyclohydrolase (EC 3.5.4.19), encoded by 1116477.3.807_5_4.peg.
- 1-(5-Phosphoribosyl)-5-[(5-phosphoribosylamino)methylideneamino]imidazole-4-carboxamide <-> 5-[(5-phospho-1-deoxyribulos-1-ylamino)methylideneamino]-1-(5-phosphoribosyl)imidazole-4-carboxamide in the cytosol. 1-(5-phosphoribosyl)-5-[(5-phosphoribosylamino)methylideneamino)imidazole-4-carboxamide isomerase (EC 5.3.1.16), encoded by 1116477.3.805_6.peg.
- L-glutamine + 5-[(5-phospho-1-deoxyribulos-1-ylamino)methylideneamino]-1-(5-phosphoribosyl)imidazole-4-carboxamide -> 5-Amino-1-(5-Phospho-D-ribosyl)imidazole-4-carboxamide + D-erythro-1-(Imidazol-4-yl)glycerol 3-phosphate + L-glutamate + H+ in the cytosol. Imidazole-glycerol-3-phosphate synthase (EC 2.4.2.-), encoded by 1116477.3.804_7.peg.
- D-erythro-1-(Imidazol-4-yl)glycerol 3-phosphate -> H2O + 3-(Imidazol-4-yl)-2-oxopropyl phosphate in the cytosol. imidazoleglycerol-phosphate dehydratase (EC 4.2.1.19), encoded by 1116477.3.803_11_8.peg.
- 2-Oxoglutarate + L-Histidinol phosphate <-> L-glutamate + 3-(Imidazol-4-yl)-2-oxopropyl phosphate in the cytosol. Histidinol-phosphate aminotransferase (EC 2.6.1.9), encoded by 1116477.3.802_9.peg.
- H2O + L-Histidinol phosphate -> L-Histidinol + phosphate in the cytosol. histidinol-phosphatase (EC 3.1.3.15), encoded by 1116477.3.803_11_8.peg.
- H2O + L-Histidinol + 2 NAD+ -> 3 H+ + L-histidine + 2 NADH in the cytosol. histidinol dehydrogenase (EC 1.1.1.23), encoded by 1116477.3.801_15.peg.
- L-histidine -> Ammonium + Urocanate in the cytosol. Histidase (EC 4.3.1.3), encoded by WP_001095241.1 or SEEE3407_RS39895.
- H2O + Urocanate -> 4-Imidazolone-5-propanoate in the cytosol. Urocanase (EC 4.2.1.49), encoded by SEEE3407_RS39890 or WP_001115195.1.
- 4-Imidazolone-5-propanoate + H2O -> N-Formimidoyl-L-glutamate + H+ in the cytosol. Imidazolonepropionase (EC 3.5.2.7), encoded by SEEE3407_RS39875 or WP_001249485.1.
- N-Formimidoyl-L-glutamate + H2O + H+ -> Formamide + L-glutamate in the cytosol. formimidoylglutamase (EC 3.5.3.8), encoded by SEEE3407_RS39880 or SEEE3407_RS45790.
- H+ + L-histidine -> CO2 + Histamine in the cytosol. Histidine Decarboxylase (EC 4.1.1.22, 4.1.1.28), encoded by WP_001005548.1 or SEEE3407_RS26415.
- L-Histidinol + NAD+ <-> H+ + L-Histidinal + NADH in the cytosol. L-histidinol:NAD+ oxidoreductase, encoded by (SEEE3407_RS27750 or WP_000009620.1) or (SEEE3407_RS27750 or WP_000009620.1).
- H2O + L-Histidinal + NAD+ -> 2 H+ + L-histidine + NADH in the cytosol. L-histidinal:NAD+ oxidoreductase, encoded by (SEEE3407_RS27750 or WP_000009620.1) or (WP_000009620.1 or SEEE3407_RS27750).
- H2O + imidazole-4-acetaldehyde + NAD+ -> 2 H+ + imidazol-4-ylacetate + NADH in the cytosol. Imidazole Acetaldeyde Dehydrogenase (EC 1.2.1.3), encoded by SEEE3407_RS45160 or WP_001097684.1 or WP_000153505.1 or WP_001286397.1 or WP_000183988.1.
- H2O + Indole-3-acetamide -> indole-3-acetate + Ammonium in the cytosol. iad[c] amidohydrolase (EC 3.5.1.4), encoded by SEEE3407_RS41805 or SEEE3407_RS37435.
- H2O + N-Formyl-L-aspartate <-> L-aspartate + Formate in the cytosol. N-Formyl-L-aspartate amidohydrolase, encoded by SEEE3407_RS30885 or WP_000106464.1.

Genes: 1116477.3.800_1.peg, SEEE3407_RS39880, SEEE3407_RS45790, WP_001095241.1, SEEE3407_RS39895, WP_001005548.1, SEEE3407_RS26415, 1116477.3.801_15.peg, SEEE3407_RS27750, WP_000009620.1, 1116477.3.803_11_8.peg, 1116477.3.802_9.peg, 1116477.3.804_7.peg, SEEE3407_RS45160, WP_001097684.1, WP_000153505.1, WP_001286397.1, WP_000183988.1, SEEE3407_RS41805, SEEE3407_RS37435, SEEE3407_RS39875, WP_001249485.1, SEEE3407_RS30885, WP_000106464.1, 1116477.3.807_5_4.peg, 1116477.3.805_6.peg, SEEE3407_RS39890, WP_001115195.1